A KEGG organism pathway
Organism: Azotobacter vinelandii CA (Prokaryotes > Bacteria > other Gammaproteobacteria > Azotobacter)
The steps and any description are KEGG's general ones. This genome's genes are matched to them by orthology.

## Reaction sequence 1
Step 1: L-Glutamate => N-Acetyl-L-glutamate. Acetyl-CoA + L-Glutamate <=> CoA + N-Acetyl-L-glutamate (R00259, EC 2.3.1.1). Catalysed by glutamate N-acetyltransferase / amino-acid N-acetyltransferase: argJ (AvCA_13350); amino-acid N-acetyltransferase: argA (AvCA_04920); N-acetylglutamate synthase: AvCA_12020.
Step 2: N-Acetyl-L-glutamate => N-Acetyl-L-glutamate 5-phosphate. ATP + N-Acetyl-L-glutamate <=> ADP + N-Acetyl-L-glutamate 5-phosphate (R02649, EC 2.7.2.8). Catalysed by acetylglutamate kinase: argB (AvCA_02900).
Step 3: N-Acetyl-L-glutamate 5-phosphate => N-Acetyl-L-glutamate 5-semialdehyde. N-Acetyl-L-glutamate 5-semialdehyde + Orthophosphate + NADP+ <=> N-Acetyl-L-glutamate 5-phosphate + NADPH + H+ (R03443, EC 1.2.1.38). Catalysed by N-acetyl-gamma-glutamyl-phosphate reductase: argC (AvCA_46040).
Step 4: N-Acetyl-L-glutamate 5-semialdehyde => N-Acetylornithine. N-Acetylornithine + 2-Oxoglutarate <=> N-Acetyl-L-glutamate 5-semialdehyde + L-Glutamate (R02283, EC 2.6.1.11). Catalysed by acetylornithine/N-succinyldiaminopimelate aminotransferase: AvCA_04730.
Step 5: N-Acetylornithine => L-Ornithine. N-Acetylornithine + H2O <=> Acetate + L-Ornithine (R00669, EC 3.5.1.16). Catalysed by acetylornithine deacetylase: argE (AvCA_04910). Alternatively: N-Acetylornithine + L-Glutamate <=> L-Ornithine + N-Acetyl-L-glutamate (R02282, EC 2.3.1.35). Catalysed by glutamate N-acetyltransferase / amino-acid N-acetyltransferase: argJ.

## Reaction sequence 2
Step 1: Carbamoyl phosphate + L-Ornithine => L-Citrulline. Carbamoyl phosphate + L-Ornithine <=> Orthophosphate + L-Citrulline (R01398, EC 2.1.3.3). Catalysed by ornithine carbamoyltransferase: argF (AvCA_14030).
Step 2: L-Citrulline + L-Aspartate => N-(L-Arginino)succinate. ATP + L-Citrulline + L-Aspartate <=> AMP + Diphosphate + N-(L-Arginino)succinate (R01954, EC 6.3.4.5). Catalysed by argininosuccinate synthase: argG (AvCA_14080).
Step 3: N-(L-Arginino)succinate => L-Arginine + Fumarate. N-(L-Arginino)succinate <=> Fumarate + L-Arginine (R01086, EC 4.3.2.1). Catalysed by argininosuccinate lyase: argH (AvCA_47620), AvCA_49320.

## Reaction sequence 3 (genes listed for only part of it)
Step 1: Ammonia => L-Glutamine. ATP + L-Glutamate + Ammonia <=> ADP + Orthophosphate + L-Glutamine (R00253, EC 6.3.1.2). Catalysed by glutamine synthetase: AvCA_34400, glnA (AvCA_45850), spuB (AvCA_48860), AvCA_48880.
Step 2: L-Glutamine => Carbamoyl phosphate. 2 ATP + L-Glutamine + HCO3- + H2O <=> 2 ADP + Orthophosphate + L-Glutamate + Carbamoyl phosphate (R00575, EC 6.3.5.5). Catalysed by carbamoyl-phosphate synthase large subunit: carB (AvCA_42930); carbamoyl-phosphate synthase small subunit: carA (AvCA_42940).
Step 3: Carbamoyl phosphate => L-Citrulline. Reaction R01398 (argF), as in step 1 of reaction sequence 2.
Step 4: L-Citrulline => N-(L-Arginino)succinate. Reaction R01954 (argG), as in step 2 of reaction sequence 2.
Step 5: N-(L-Arginino)succinate => L-Arginine. Reaction R01086 (argH, AvCA_49320), as in step 3 of reaction sequence 2.
Step 6: L-Arginine => CO2 + Ammonia. Reaction R13308. No gene is listed for this step.

## Further reactions
  N-Acetyl-L-citrulline => L-Citrulline. N-Acetyl-L-citrulline + H2O <=> Acetate + L-Citrulline (R09107, EC 3.5.1.16). Catalysed by acetylornithine deacetylase: argE.
  L-Glutamate <=> Ammonia. L-Glutamate + NAD+ + H2O <=> 2-Oxoglutarate + Ammonia + NADH + H+ (R00243, EC 1.4.1.2). Catalysed by glutamate dehydrogenase: AvCA_18860.
  L-Glutamine => Ammonia. L-Glutamine + H2O <=> L-Glutamate + Ammonia (R00256, EC 3.5.1.38, 6.3.5.5). Catalysed by carbamoyl-phosphate synthase large subunit: carB; carbamoyl-phosphate synthase small subunit: carA; glutamin-(asparagin-)ase: AvCA_07280.
  Urea => Ammonia + HCO3-. Urea + 2 H2O <=> HCO3- + 2 Ammonia (R13420, EC 3.5.1.5). Catalysed by urease subunit alpha: ureC (AvCA_09880); urease subunit beta: ureB (AvCA_09890); urease subunit gamma: ureA (AvCA_09900).
  2-Oxoglutarate => L-Glutamate. L-Alanine + 2-Oxoglutarate <=> Pyruvate + L-Glutamate (R00258, EC 2.6.1.2). Catalysed by alanine-synthesizing transaminase: AvCA_15420.
  2-Oxoglutarate => L-Glutamate. L-Aspartate + 2-Oxoglutarate <=> Oxaloacetate + L-Glutamate (R00355, EC 2.6.1.1). Catalysed by aspartate aminotransferase: AvCA_21440.

## Compounds on the reference map, across all species
CO2; Ammonia; L-Glutamate; 2-Oxoglutarate; L-Aspartate; L-Arginine; L-Glutamine; L-Ornithine; Urea; Fumarate; Carbamoyl phosphate; L-Citrulline; N-Acetylornithine; N-Acetyl-L-glutamate; Urea-1-carboxylate; N-Acetyl-L-glutamate 5-semialdehyde; N-(L-Arginino)succinate; N-Acetyl-L-glutamate 5-phosphate; N-Acetyl-L-citrulline; LysW-L-glutamate; LysW-L-glutamyl 5-phosphate; LysW-L-glutamate 5-semialdehyde; LysW-L-ornithine

This pathway is Arginine biosynthesis - Azotobacter vinelandii CA.
KEGG pathway avl00220
Class: Metabolism > Amino acid metabolism

## Modules complete in this genome
  Ornithine biosynthesis, glutamate => ornithine (M00028)
  Arginine biosynthesis, ornithine => arginine (M00844)

## Related pathways
  Citrate cycle (TCA cycle); Pyrimidine metabolism; Alanine, aspartate and glutamate metabolism; Arginine and proline metabolism; D-Amino acid metabolism; Nitrogen metabolism
